KBase model GCF_000093085.1: Galactose metabolism
Organism: [Bacillus] selenitireducens MLS10
9 reactions and 10 genes.
The model file names no subsystems; reactions are grouped by the subsystem or pathway that their identifiers have in BiGG, VMH, KEGG or MetaCyc, so a group may be only a fragment of its pathway.

- ATP + D-Tagatose 6-phosphate <-> ADP + H+ + D-Tagatose 1,6-biphosphate in the cytosol. ATP:D-tagatose-6-phosphate 1-phosphotransferase (EC 2.7.1.11, 2.7.1.144, 2.7.1.56), encoded by BSEL_RS04800 or (BSEL_RS10250 and BSEL_RS06995).
- UDP-glucose <-> UDP-galactose in the cytosol. UDPglucose 4-epimerase (EC 5.1.3.2), encoded by BSEL_RS02235 and BSEL_RS15420 and BSEL_RS16640.
- UTP + D-Galactose 1-phosphate <-> PPi + UDP-galactose in the cytosol. UTP:alpha-D-galactose-1-phosphate uridylyltransferase (EC 2.7.7.10), encoded by BSEL_RS02240.
- H2O + Stachyose -> Galactose + Melitose in the cytosol. a-galactosidase (stachyose) (EC 3.2.1.22), encoded by BSEL_RS02225.
- H2O + Melibiose <-> D-Glucose + Galactose in the cytosol. melibiose galactohydrolase (EC 3.2.1.22), encoded by BSEL_RS02225.
- ATP + Galactose <-> ADP + H+ + D-Galactose 1-phosphate in the cytosol. ATP:D-galactose 1-phosphotransferase (EC 2.7.1.6), encoded by BSEL_RS02230.
- H2O + Melitose -> Sucrose + Galactose in the cytosol. Raffinose galactohydrolase (EC 3.2.1.22), encoded by BSEL_RS02225.
- H2O + Melitose -> D-Fructose + Melibiose in the cytosol. Raffinose fructohydrolase (EC 3.2.1.26), encoded by BSEL_RS16370.
- H2O + Manninotriose -> Galactose + Melibiose in the cytosol. rxn03838 (EC 3.2.1.22), encoded by BSEL_RS02225.

Genes: BSEL_RS04800, BSEL_RS10250, BSEL_RS06995, BSEL_RS02235, BSEL_RS15420, BSEL_RS16640, BSEL_RS02225, BSEL_RS02240, BSEL_RS16370, BSEL_RS02230